AGORA2 Variovorax paradoxus NBRC 15149: Sulfur metabolism
Organism: Variovorax paradoxus NBRC 15149
7 reactions and 13 genes.

1. Sulfate adenyltransferase, EC 2.7.7.4
   ATP + GTP + H2O + sulfate → 5-adenylyl sulfate(2-) + GDP + phosphate + Diphosphate  (cytosol)
   Genes: VPA02S_RS00495 and VPA02S_RS00490
   MetaNetX MNXR69878

2. AMP,sulfite:(FAD) oxidoreductase, EC 1.8.99.2
   AMP + FAD + 2 H+ + Sulfite ⇌ 5-adenylyl sulfate(2-) + FADH2  (cytosol)
   Genes: VPA02S_RS15230 and VPA02S_RS15235
   MetaNetX MNXR85785

3. sulfite reductase (NADPH2), EC 1.8.2.2
   3 H2O + Hydrogen sulfide + 3 NADP+ ⇌ 5 H+ + 3 NADPH + Sulfite  (cytosol)
   Genes: unknown gene and VPA02S_RS00475
   MetaNetX MNXR84247

4. Taurine dioxygenase, EC 1.14.11.17
   2-Oxoglutarate + O2 + Taurine → Aminoacetaldehyde + CO2 + H+ + Sulfite + Succinate  (cytosol)
   Genes: VPA02S_RS07970
   MetaNetX MNXR69939

5. FMN-dependent monooxygenase taurine
   Reduced FMN + O2 + Taurine → Aminoacetaldehyde + FMN + H2O + H+ + Sulfite  (cytosol)
   Genes: VPA02S_RS28360 or VPA02S_RS23960
   MetaNetX MNXR82821

6. AMP,sulfite:thioredoxin-disulfide oxidoreductase(adenosine-5-phosphosulfate-forming), EC 1.8.4.10
   H2O + Phosphoadenosine phosphosulfate + Reduced thioredoxin → AMP + 2 H+ + phosphate + Sulfite + Oxidized thioredoxin  (cytosol)
   Genes: VPA02S_RS00485 and unknown gene
   MetaNetX MNXR81713

7. Thioredoxin reductase (EC 1.8.1.9)
   H+ + NADPH + Oxidized thioredoxin ⇌ NADP+ + Reduced thioredoxin  (cytosol)
   Genes: VPA02S_RS06450 or VPA02S_RS01000 or VPA02S_RS00505 or VPA02S_RS11785
   MetaNetX MNXR84310

Genes: VPA02S_RS15230, VPA02S_RS15235, VPA02S_RS00485, VPA02S_RS00495, VPA02S_RS00490, VPA02S_RS00475, VPA02S_RS07970, VPA02S_RS28360, VPA02S_RS23960, VPA02S_RS06450, VPA02S_RS01000, VPA02S_RS00505, VPA02S_RS11785